N-Glycan biosynthesis in Nitrosomonas sp. (strain Is79A3)
Subsystem of Path2Models BMID000000140629, a genome-scale metabolic model of Nitrosomonas sp. (strain Is79A3). It holds 1 reaction and 1 gene.
The model assigns no subsystems; reactions are grouped by the KEGG pathway of their KEGG reaction, so a group may be only a fragment of its pathway. Arrows are two-way because the pipeline did not curate directions.

1. GDPmannose:dolichyl-phosphate O-beta-D-mannosyltransferase (MNXR59218_i), EC 2.4.1.83
   H(+) + GDP-alpha-D-mannose + Dolichyl phosphate <=> Dolichyl phosphate D-mannose + GDP(2-)  (intracellular)
   Genes: Nit79A3_3146